One subsystem of bin56.mdl (vicru93/Community-scale-metabolic-modelling-in-AD), a genome-scale metabolic model of an organism or community that the file does not name: 3 reactions and 8 genes.
The model file names no subsystems; reactions are grouped by the subsystem or pathway that their identifiers have in BiGG, VMH, KEGG or MetaCyc, so a group may be only a fragment of its pathway.

1. SERt2, EC 2.A.42.-.-
   L-Serine [extracellular space] + H+ [extracellular space] <-> L-Serine [cytosol] + H+ [cytosol]
   Genes: bin56.fa_assembly.RAST.CDS.2247 and bin56.fa_assembly.RAST.CDS.2247_mRNA
   MetaNetX MNXR104352

2. iron (II) transport via diffusion (extracellular to periplasm)
   Fe2+ [cytosol] <-> Fe2+ [extracellular space]
   Genes: bin56.fa_assembly.RAST.CDS.708_mRNA and bin56.fa_assembly.RAST.CDS.708 and bin56.fa_assembly.RAST.CDS.2664_mRNA and bin56.fa_assembly.RAST.CDS.1925 and bin56.fa_assembly.RAST.CDS.2664 and bin56.fa_assembly.RAST.CDS.1925_mRNA
   MetaNetX MNXR99505

3. acetaldehyde transport via diffusion (extracellular to periplasm)
   Acetaldehyde [cytosol] <-> Acetaldehyde [extracellular space]
   MetaNetX MNXR95212

Genes: bin56.fa_assembly.RAST.CDS.2247, bin56.fa_assembly.RAST.CDS.2247_mRNA, bin56.fa_assembly.RAST.CDS.708_mRNA, bin56.fa_assembly.RAST.CDS.708, bin56.fa_assembly.RAST.CDS.2664_mRNA, bin56.fa_assembly.RAST.CDS.1925, bin56.fa_assembly.RAST.CDS.2664, bin56.fa_assembly.RAST.CDS.1925_mRNA

Subsystem: Transport, Mitochondrial